One subsystem of Nostoc-punctiforme (paromita98/RECONSTRUCTION-OF-GENOME-SCALE-METABOLIC-MODEL), a genome-scale metabolic model of Nostoc punctiforme: 15 reactions and 5 genes.

1. ATP:alpha-D-glucose-1-phosphate adenylyltransferase, EC 2.7.7.27
   ATP + Glucose-1-phosphate ⇌ PPi + ADPglucose  (cytosol)
   Genes: NC_010628_1_7528732_7527446
   KEGG R00948; MetaNetX MNXR100243

2. glycogen synthase (ADPGlc), EC 2.4.1.21
   ADPglucose + glycogen(n-1) → ADP + Glycogen  (cytosol)
   Genes: NC_010628_1_4795238_4796545

3. 1,4-alpha-glucan branching enzyme, EC 2.4.1.18
   Amylose ⇌ Glycogen  (cytosol)
   Genes: NC_010628_1_216884_214650

4. alpha-D-Glucose 1-phosphate 1,6-phosphomutase, EC 5.4.2.2, 2.7.5.1
   Glucose-1-phosphate ⇌ D-glucose-6-phosphate  (cytosol)
   KEGG R08639; MetaNetX MNXR102548

5. D-glucose-6-phosphate aldose-ketose-isomerase, EC 5.3.1.9
   D-glucose-6-phosphate ⇌ D-fructose-6-phosphate  (cytosol)
   Genes: NC_010628_1_4940007_4941527
   KEGG R00771; MetaNetX MNXR106678

6. beta-D-Glucose 6-phosphate ketol-isomerase, EC 5.3.1.9
   beta-D-Glucose 6-phosphate ⇌ D-fructose-6-phosphate  (cytosol)
   Genes: NC_010628_1_4940007_4941527

7. alpha-D-Glucose 6-phosphate ketol-isomerase, EC 5.3.1.9
   D-glucose-6-phosphate ⇌ beta-D-Glucose 6-phosphate  (cytosol)
   Genes: NC_010628_1_4940007_4941527

8. alpha-D-glucose 1,6-phosphomutase, EC 5.4.2.2, 2.7.5.1
   Glucose-1-phosphate ⇌ beta-D-Glucose 6-phosphate  (cytosol)

9. D-Ribose 1,5-phosphomutase, EC 5.4.2.2, 2.7.5.1
   Ribose 1-phosphate ⇌ ribose-5-phosphate  (cytosol)
   MetaNetX MNXR106810

10. alpha-D-Hexose 1-phosphate 1,6-phosphomutase, EC 5.4.2.2, 2.7.5.1
   alpha-D-Hexose 1-phosphate ⇌ alpha-D-Hexose 6-phosphate  (cytosol)
   KEGG R03319; MetaNetX MNXR108091

11. 1,4-alpha-glucan branching enzyme (glycogen -> bglycogen), EC 2.4.1.18
   branching glycogen → Glycogen  (cytosol)
   Genes: NC_010628_1_216884_214650

12. D-Ribose 1,5-phosphomutase, EC 5.4.2.2, 2.7.5.1
   Ribose 1-phosphate ⇌ alpha-D-Ribose 5-phosphate  (cytosol)

13. alpha-D-Glucose 6-phosphate ketol-isomerase, EC 5.3.1.9
   6-O-phosphonato-alpha-D-glucopyranose ⇌ 6-O-phosphonato-beta-D-fructofuranose  (cytosol)
   Genes: NC_010628_1_4940007_4941527

14. rxn90051_c0, EC 2.4.1.21
   H2O + 4 ATP + 4 Glucose-1-phosphate → 4 PPi + 4 ADP + glycogen(n-1)  (cytosol)
   Genes: NC_010628_1_4795238_4796545

15. debranching enzyme, glycogen α-1,6-glucanohydrolase, EC 3.2.1.68
   H2O + Glycogen → Maltose + Amylotriose  (extracellular space)
   Genes: NC_010628_1_5842464_5840389

Subsystem: starch biosynthesis